SRR9222173.asm1 (Gibbons-Lab/2021_microbiome_course_data): Transport, Inner Membrane (part 2 of 2)
Organism: an organism or community that the file does not name
186 reactions and 78 genes.
The model file names no subsystems; reactions are grouped by the subsystem or pathway that their identifiers have in BiGG, VMH, KEGG or MetaCyc, so a group may be only a fragment of its pathway.

102. Phosphatidate transport via ABC system (n-C14:0, periplasm)
   ATP [cytosol] + H2O [cytosol] + 1,2-ditetradecanoyl-sn-glycerol 3-phosphate [cytosol] → ADP [cytosol] + H+ [cytosol] + 1,2-ditetradecanoyl-sn-glycerol 3-phosphate [periplasm] + Phosphate [cytosol]
   Genes: k141_77_10

103. Phosphatidate transport via ABC system (n-C14:1, periplasm)
   ATP [cytosol] + H2O [cytosol] + 1,2-ditetradec-7-enoyl-sn-glycerol 3-phosphate [cytosol] → ADP [cytosol] + H+ [cytosol] + 1,2-ditetradec-7-enoyl-sn-glycerol 3-phosphate [periplasm] + Phosphate [cytosol]
   Genes: k141_77_10

104. Phosphatidate transport via ABC system (n-C16:0, periplasm)
   ATP [cytosol] + H2O [cytosol] + 1,2-dihexadecanoyl-sn-glycerol 3-phosphate [cytosol] → ADP [cytosol] + H+ [cytosol] + 1,2-dihexadecanoyl-sn-glycerol 3-phosphate [periplasm] + Phosphate [cytosol]
   Genes: k141_77_10

105. Phosphatidate transport via ABC system (n-C16:1, periplasm)
   ATP [cytosol] + H2O [cytosol] + 1,2-dihexadec-9-enoyl-sn-glycerol 3-phosphate [cytosol] → ADP [cytosol] + H+ [cytosol] + 1,2-dihexadec-9-enoyl-sn-glycerol 3-phosphate [periplasm] + Phosphate [cytosol]
   Genes: k141_77_10

106. Phosphatidate transport via ABC system (n-C18:0, periplasm)
   ATP [cytosol] + H2O [cytosol] + 1,2-dioctadecanoyl-sn-glycerol 3-phosphate [cytosol] → ADP [cytosol] + H+ [cytosol] + 1,2-dioctadecanoyl-sn-glycerol 3-phosphate [periplasm] + Phosphate [cytosol]
   Genes: k141_77_10

107. Phosphatidate transport via ABC system (n-C18:1, periplasm)
   ATP [cytosol] + H2O [cytosol] + 1,2-dioctadec-11-enoyl-sn-glycerol 3-phosphate [cytosol] → ADP [cytosol] + H+ [cytosol] + 1,2-dioctadec-11-enoyl-sn-glycerol 3-phosphate [periplasm] + Phosphate [cytosol]
   Genes: k141_77_10

108. Phosphatidylethanolamine transport via ABC system (n-C12:0, periplasm)
   ATP [cytosol] + H2O [cytosol] + Phosphatidylethanolamine (didodecanoyl, n-C12:0) [cytosol] → ADP [cytosol] + H+ [cytosol] + Phosphatidylethanolamine (didodecanoyl, n-C12:0) [periplasm] + Phosphate [cytosol]
   Genes: k141_77_10

109. Phosphatidylethanolamine transport via ABC system (n-C14:0, periplasm)
   ATP [cytosol] + H2O [cytosol] + Phosphatidylethanolamine (ditetradecanoyl, n-C14:0) [cytosol] → ADP [cytosol] + H+ [cytosol] + Phosphatidylethanolamine (ditetradecanoyl, n-C14:0) [periplasm] + Phosphate [cytosol]
   Genes: k141_77_10

110. Phosphatidylethanolamine transport via ABC system (n-C14:1, periplasm)
   ATP [cytosol] + H2O [cytosol] + Phosphatidylethanolamine (ditetradec-7-enoyl, n-C14:1) [cytosol] → ADP [cytosol] + H+ [cytosol] + Phosphatidylethanolamine (ditetradec-7-enoyl, n-C14:1) [periplasm] + Phosphate [cytosol]
   Genes: k141_77_10

111. Phosphatidylethanolamine transport via ABC system (n-C16:0, periplasm)
   ATP [cytosol] + H2O [cytosol] + Phosphatidylethanolamine (dihexadecanoyl, n-C16:0) [cytosol] → ADP [cytosol] + H+ [cytosol] + Phosphatidylethanolamine (dihexadecanoyl, n-C16:0) [periplasm] + Phosphate [cytosol]
   Genes: k141_77_10

112. Phosphatidylethanolamine transport via ABC system (n-C16:1, periplasm)
   ATP [cytosol] + H2O [cytosol] + Phosphatidylethanolamine (dihexadec-9enoyl, n-C16:1) [cytosol] → ADP [cytosol] + H+ [cytosol] + Phosphatidylethanolamine (dihexadec-9enoyl, n-C16:1) [periplasm] + Phosphate [cytosol]
   Genes: k141_77_10

113. Phosphatidylethanolamine transport via ABC system (n-C18:0, periplasm)
   ATP [cytosol] + H2O [cytosol] + Phosphatidylethanolamine (dioctadecanoyl, n-C18:0) [cytosol] → ADP [cytosol] + H+ [cytosol] + Phosphatidylethanolamine (dioctadecanoyl, n-C18:0) [periplasm] + Phosphate [cytosol]
   Genes: k141_77_10

114. Phosphatidylethanolamine transport via ABC system (n-C18:1, periplasm)
   ATP [cytosol] + H2O [cytosol] + Phosphatidylethanolamine (dioctadec-11-enoyl, n-C18:1) [cytosol] → ADP [cytosol] + H+ [cytosol] + Phosphatidylethanolamine (dioctadec-11-enoyl, n-C18:1) [periplasm] + Phosphate [cytosol]
   Genes: k141_77_10

115. Phosphatidylglycerol transport via ABC system (n-C12:0, periplasm)
   ATP [cytosol] + H2O [cytosol] + Phosphatidylglycerol (didodecanoyl, n-C12:0) [cytosol] → ADP [cytosol] + H+ [cytosol] + Phosphatidylglycerol (didodecanoyl, n-C12:0) [periplasm] + Phosphate [cytosol]
   Genes: k141_77_10

116. Phosphatidylglycerol transport via ABC system (n-C14:0, periplasm)
   ATP [cytosol] + H2O [cytosol] + Phosphatidylglycerol (ditetradecanoyl, n-C14:0) [cytosol] → ADP [cytosol] + H+ [cytosol] + Phosphatidylglycerol (ditetradecanoyl, n-C14:0) [periplasm] + Phosphate [cytosol]
   Genes: k141_77_10

117. Phosphatidylglycerol transport via ABC system (n-C14:1, periplasm)
   ATP [cytosol] + H2O [cytosol] + Phosphatidylglycerol (ditetradec-7-enoyl, n-C14:1) [cytosol] → ADP [cytosol] + H+ [cytosol] + Phosphatidylglycerol (ditetradec-7-enoyl, n-C14:1) [periplasm] + Phosphate [cytosol]
   Genes: k141_77_10

118. Phosphatidylglycerol transport via ABC system (n-C16:0, periplasm)
   ATP [cytosol] + H2O [cytosol] + Phosphatidylglycerol (dihexadecanoyl, n-C16:0) [cytosol] → ADP [cytosol] + H+ [cytosol] + Phosphatidylglycerol (dihexadecanoyl, n-C16:0) [periplasm] + Phosphate [cytosol]
   Genes: k141_77_10

119. Phosphatidylglycerol transport via ABC system (n-C16:1, periplasm)
   ATP [cytosol] + H2O [cytosol] + Phosphatidylglycerol (dihexadec-9-enoyl, n-C16:1) [cytosol] → ADP [cytosol] + H+ [cytosol] + Phosphatidylglycerol (dihexadec-9-enoyl, n-C16:1) [periplasm] + Phosphate [cytosol]
   Genes: k141_77_10

120. Phosphatidylglycerol transport via ABC system (n-C18:0, periplasm)
   ATP [cytosol] + H2O [cytosol] + Phosphatidylglycerol (dioctadecanoyl, n-C18:0) [cytosol] → ADP [cytosol] + H+ [cytosol] + Phosphatidylglycerol (dioctadecanoyl, n-C18:0) [periplasm] + Phosphate [cytosol]
   Genes: k141_77_10

121. Phosphatidylglycerol transport via ABC system (n-C18:1, periplasm)
   ATP [cytosol] + H2O [cytosol] + Phosphatidylglycerol (dioctadec-11-enoyl, n-C18:1) [cytosol] → ADP [cytosol] + H+ [cytosol] + Phosphatidylglycerol (dioctadec-11-enoyl, n-C18:1) [periplasm] + Phosphate [cytosol]
   Genes: k141_77_10

122. Phosphatidylglycerophosphate transport via ABC system (n-C14:0, periplasm)
   ATP [cytosol] + H2O [cytosol] + Phosphatidylglycerophosphate (ditetradecanoyl, n-C14:0) [cytosol] → ADP [cytosol] + H+ [cytosol] + Phosphatidylglycerophosphate (ditetradecanoyl, n-C14:0) [periplasm] + Phosphate [cytosol]
   Genes: k141_77_10

123. Phosphatidylglycerophosphate transport via ABC system (n-C14:1, periplasm)
   ATP [cytosol] + H2O [cytosol] + Phosphatidylglycerophosphate (ditetradec-7-enoyl, n-C14:1) [cytosol] → ADP [cytosol] + H+ [cytosol] + Phosphatidylglycerophosphate (ditetradec-7-enoyl, n-C14:1) [periplasm] + Phosphate [cytosol]
   Genes: k141_77_10

124. Phosphatidylglycerophosphate transport via ABC system (n-C18:0, periplasm)
   ATP [cytosol] + H2O [cytosol] + Phosphatidylglycerophosphate (dioctadecanoyl, n-C18:0) [cytosol] → ADP [cytosol] + H+ [cytosol] + Phosphatidylglycerophosphate (dioctadecanoyl, n-C18:0) [periplasm] + Phosphate [cytosol]
   Genes: k141_77_10

125. Phosphatidylglycerophosphate transport via ABC system (n-C18:1, periplasm)
   ATP [cytosol] + H2O [cytosol] + Phosphatidylglycerophosphate (dioctadec-11-enoyl, n-C18:1) [cytosol] → ADP [cytosol] + H+ [cytosol] + Phosphatidylglycerophosphate (dioctadec-11-enoyl, n-C18:1) [periplasm] + Phosphate [cytosol]
   Genes: k141_77_10

126. Protoheme transport via ABC system  periplasm to cytosol
   ATP [cytosol] + H2O [cytosol] + Protoheme [periplasm] → ADP [cytosol] + H+ [cytosol] + Protoheme [cytosol] + Phosphate [cytosol]
   Genes: k141_82_266 and k141_82_555

127. Phosphate transport in via three Na+ symporter (periplasm)
   3 Sodium [periplasm] + Phosphate [periplasm] → 3 Sodium [cytosol] + Phosphate [cytosol]
   Genes: k141_72_166

128. Inorganic diphosphatase (one proton translocation) (periplasm), EC 3.6.1.1
   H2O [cytosol] + Diphosphate [cytosol] → H+ [periplasm] + 2 Phosphate [cytosol]
   Genes: k141_48_111

129. L-Prolinylglycine (Pro-Gly) transport via ABC system (periplasm)
   ATP [cytosol] + H2O [cytosol] + L-Prolinylglycine [periplasm] → ADP [cytosol] + H+ [cytosol] + Phosphate [cytosol] + L-Prolinylglycine [cytosol]

130. L-proline transport via ABC system (periplasm)
   ATP [cytosol] + H2O [cytosol] + L-Proline [periplasm] → ADP [cytosol] + H+ [cytosol] + Phosphate [cytosol] + L-Proline [cytosol]
   Genes: k141_17_113 or k141_48_302 or k141_77_36 or k141_77_549 or (k141_17_113 and k141_17_114)

131. Putrescine transport via ABC system (periplasm), EC 3.6.3.31
   ATP [cytosol] + H2O [cytosol] + Putrescine [periplasm] → ADP [cytosol] + H+ [cytosol] + Phosphate [cytosol] + Putrescine [cytosol]
   Genes: k141_15_49 or (k141_15_46 and k141_15_47 and k141_15_49) or (k141_15_46 and k141_15_47 and k141_77_33) or (k141_15_47 and k141_15_48 and k141_15_49) or (k141_15_47 and k141_15_48 and k141_77_33) or (k141_15_46 and k141_15_47 and k141_15_48 and k141_77_33)

132. Putrescine transport in via proton symport
   H+ [periplasm] + Putrescine [periplasm] → H+ [cytosol] + Putrescine [cytosol]
   Genes: k141_82_383

133. P methyltoluene passive diffusion
   P-methyltoluene [periplasm] → P-methyltoluene [cytosol]

134. R 3 Hydroxy acid transport diffusion C121d6   periplasm
   3 Hydroxydodecanoic 6 en acid [periplasm] ⇌ 3 Hydroxydodecanoic 6 en acid [cytosol]

135. D-ribose transport via ABC system (periplasm), EC 3.6.3.17
   ATP [cytosol] + H2O [cytosol] + D-Ribose [periplasm] → ADP [cytosol] + H+ [cytosol] + Phosphate [cytosol] + D-Ribose [cytosol]
   Genes: k141_26_3 or k141_48_338

136. L-rhamnose transport via proton symport (periplasm)
   H+ [periplasm] + L-Rhamnose [periplasm] → H+ [cytosol] + L-Rhamnose [cytosol]
   Genes: k141_82_610

137. Salmochelin S4 transport via ABC system periplasm
   ATP [cytosol] + H2O [cytosol] + Salmochelin-S4 [cytosol] → ADP [cytosol] + H+ [cytosol] + Phosphate [cytosol] + Salmochelin-S4 [periplasm]
   Genes: k141_48_210

138. Sulfite transport via ABC system (periplasm)
   ATP [cytosol] + H2O [cytosol] + Sulfite [periplasm] → ADP [cytosol] + H+ [cytosol] + Phosphate [cytosol] + Sulfite [cytosol]
   Genes: k141_39_14 or (k141_15_48 and k141_39_14)

139. Sulfate transport via sodium symport
   Sodium [periplasm] + Sulfate [periplasm] → Sodium [cytosol] + Sulfate [cytosol]
   Genes: k141_83_4

140. D-tartrate transport via proton symport (3 H) (periplasm)
   3 H+ [periplasm] + D-tartrate [periplasm] → 3 H+ [cytosol] + D-tartrate [cytosol]
   Genes: k141_77_418

141. Thymidine transport in via proton symport (periplasm)
   H+ [periplasm] + Thymidine [periplasm] → H+ [cytosol] + Thymidine [cytosol]
   Genes: k141_84_9

142. L-threonine transport via ABC system (periplasm)
   ATP [cytosol] + H2O [cytosol] + L-Threonine [periplasm] → ADP [cytosol] + H+ [cytosol] + Phosphate [cytosol] + L-Threonine [cytosol]
   Genes: k141_77_36 or (k141_77_36 and k141_82_624)

143. L-threonine  via sodium symport (periplasm)
   Sodium [periplasm] + L-Threonine [periplasm] → Sodium [cytosol] + L-Threonine [cytosol]
   Genes: k141_76_17

144. Trinitrotoluene transport via diffusion  periplasm to cytosol  irreversible
   2 4 6 Trinitrotoluene [periplasm] → 2 4 6 Trinitrotoluene [cytosol]

145. Toluene transport in via proton symport
   H+ [periplasm] + Toluene [periplasm] → H+ [cytosol] + Toluene [cytosol]

146. Tetracycline transport
   H+ [periplasm] + Tetracycline [periplasm] → H+ [cytosol] + Tetracycline [cytosol]

147. Uridine transport in via proton symport (periplasm)
   H+ [periplasm] + Uridine [periplasm] → H+ [cytosol] + Uridine [cytosol]

148. L-valine transport via ABC system (periplasm)
   ATP [cytosol] + H2O [cytosol] + L-Valine [periplasm] → ADP [cytosol] + H+ [cytosol] + Phosphate [cytosol] + L-Valine [cytosol]
   Genes: k141_14_39 or k141_48_302 or k141_77_36 or (k141_77_36 and k141_82_624)

149. Xanthine transport in via proton symport (periplasm)
   H+ [periplasm] + Xanthine [periplasm] → H+ [cytosol] + Xanthine [cytosol]
   Genes: k141_26_81

150. Xanthine reversible transport (periplasm)
   Xanthine [periplasm] ⇌ Xanthine [cytosol]

151. D-xylose transport via ABC system (periplasm)
   ATP [cytosol] + H2O [cytosol] + D-Xylose [periplasm] → ADP [cytosol] + H+ [cytosol] + Phosphate [cytosol] + D-Xylose [cytosol]
   Genes: k141_82_623

152. D-xylose transport in via proton symport (periplasm)
   H+ [periplasm] + D-Xylose [periplasm] → H+ [cytosol] + D-Xylose [cytosol]
   Genes: k141_17_76 or k141_82_98

153. Zinc transport out via antiport (periplasm)
   H+ [periplasm] + Potassium [periplasm] + Zinc [cytosol] → H+ [cytosol] + Potassium [cytosol] + Zinc [periplasm]
   Genes: (k141_23_76 and k141_23_78) or (k141_32_35 and k141_82_116) or (k141_23_76 and k141_23_78 and k141_82_431) or (k141_32_35 and k141_82_116 and k141_82_431)

154. Autoinducer-2 ABC transporter
   ATP [cytosol] + H2O [cytosol] + (2R,4S)-2-methyl-2,3,3,4-tetrahydroxytetrahydrofuran [periplasm] → ADP [cytosol] + H+ [cytosol] + (2R,4S)-2-methyl-2,3,3,4-tetrahydroxytetrahydrofuran [cytosol] + Phosphate [cytosol]
   Genes: k141_77_549

155. Quorum signal AI-2 exporter
   (2R,4S)-2-methyl-2,3,3,4-tetrahydroxytetrahydrofuran [cytosol] → (2R,4S)-2-methyl-2,3,3,4-tetrahydroxytetrahydrofuran [periplasm]

156. L-alanine transport via ABC system (periplasm)
   L-Alanine [periplasm] + ATP [cytosol] + H2O [cytosol] → ADP [cytosol] + L-Alanine [cytosol] + H+ [cytosol] + Phosphate [cytosol]
   Genes: k141_77_36 or (k141_77_36 and k141_82_624)

157. L-alanine export via facilited diffusion
   L-Alanine [cytosol] → L-Alanine [periplasm]

158. L-alanine transport in via sodium symport (periplasm)
   L-Alanine [periplasm] + Sodium [periplasm] → L-Alanine [cytosol] + Sodium [cytosol]
   Genes: k141_39_27

159. L-arabinose transport via ABC system (periplasm), EC 3.6.3.17
   L-Arabinose [periplasm] + ATP [cytosol] + H2O [cytosol] → ADP [cytosol] + L-Arabinose [cytosol] + H+ [cytosol] + Phosphate [cytosol]
   Genes: k141_26_26

160. L-arabinose transport via proton antiport (periplasm)
   L-Arabinose [cytosol] + H+ [periplasm] → L-Arabinose [periplasm] + H+ [cytosol]

161. L-arabinose transport via proton symport (periplasm)
   L-Arabinose [periplasm] + H+ [periplasm] → L-Arabinose [cytosol] + H+ [cytosol]
   Genes: k141_65_13 or k141_82_98

162. Arsenate reversible transport via symport (periplasm)
   Arsenate [periplasm] + H+ [periplasm] → Arsenate [cytosol] + H+ [cytosol]
   Genes: k141_48_107

163. Arsenate transporter via sodium antiport (periplasm)
   Arsenate [cytosol] + Sodium [periplasm] → Arsenate [periplasm] + Sodium [cytosol]

164. Lysine/Cadaverine antiporter (periplasm)
   1,5-Diaminopentane [cytosol] + H+ [periplasm] + L-Lysine [periplasm] → 1,5-Diaminopentane [periplasm] + H+ [cytosol] + L-Lysine [cytosol]

165. L-lysine transport out via proton antiport (cytoplasm to periplasm)
   H+ [periplasm] + L-Lysine [cytosol] → H+ [cytosol] + L-Lysine [periplasm]
   Genes: k141_76_8

166. L-lysine transport via ABC system (periplasm), EC 3.6.3.21
   ATP [cytosol] + H2O [cytosol] + L-Lysine [periplasm] → ADP [cytosol] + H+ [cytosol] + L-Lysine [cytosol] + Phosphate [cytosol]
   Genes: k141_14_39 or k141_48_338

167. Chromate transport via ABC system (periplasm)
   ATP [cytosol] + Chromate [periplasm] + H2O [cytosol] → ADP [cytosol] + Chromate [cytosol] + H+ [cytosol] + Phosphate [cytosol]
   Genes: k141_39_14 or (k141_15_48 and k141_39_14)

168. Chromate transport out via proton antiport (cytoplasm to periplasm)
   Chromate [cytosol] + H+ [periplasm] → Chromate [periplasm] + H+ [cytosol]
   Genes: k141_48_563

169. L-cysteine export via ABC system (cytoplasm to periplasm), EC 3.6.3.21
   ATP [cytosol] + L-Cysteine [cytosol] + H2O [cytosol] → ADP [cytosol] + L-Cysteine [periplasm] + H+ [cytosol] + Phosphate [cytosol]
   Genes: k141_77_10 or k141_82_402

170. L-cysteine uptake via ABC system (periplasm), EC 3.6.3.21
   ATP [cytosol] + L-Cysteine [periplasm] + H2O [cytosol] → ADP [cytosol] + L-Cysteine [cytosol] + H+ [cytosol] + Phosphate [cytosol]
   Genes: k141_39_14

171. L-cysteine export via facilitated transport
   L-Cysteine [cytosol] → L-Cysteine [periplasm]
   Genes: k141_48_18

172. D-arabinose transport via ABC system (periplasm)
   D Arabinose [periplasm] + ATP [cytosol] + H2O [cytosol] → ADP [cytosol] + D Arabinose [cytosol] + H+ [cytosol] + Phosphate [cytosol]
   Genes: k141_26_26

173. D-arabinose transport via proton antiport (periplasm)
   D Arabinose [cytosol] + H+ [periplasm] → D Arabinose [periplasm] + H+ [cytosol]

174. D-arabinose transport via proton symport (periplasm)
   D Arabinose [periplasm] + H+ [periplasm] → D Arabinose [cytosol] + H+ [cytosol]
   Genes: k141_65_13 or k141_82_98

175. Iron (II) transport via ABC system (GTP) (periplasm)
   Fe2+ [periplasm] + GTP [cytosol] + H2O [cytosol] → Fe2+ [cytosol] + GDP [cytosol] + H+ [cytosol] + Phosphate [cytosol]
   Genes: k141_26_41

176. Iron(II) transport out via antiport (periplasm)
   Fe2+ [cytosol] + H+ [periplasm] + Potassium [periplasm] → Fe2+ [periplasm] + H+ [cytosol] + Potassium [cytosol]
   Genes: (k141_23_76 and k141_23_78) or (k141_32_35 and k141_82_116) or (k141_23_76 and k141_23_78 and k141_82_431) or (k141_32_35 and k141_82_116 and k141_82_431)

177. Glycine betaine transport via ABC system (periplasm)
   ATP [cytosol] + Glycine betaine [periplasm] + H2O [cytosol] → ADP [cytosol] + Glycine betaine [cytosol] + H+ [cytosol] + Phosphate [cytosol]
   Genes: k141_17_113 or k141_77_549 or k141_82_624 or (k141_17_113 and k141_17_114) or (k141_17_113 and k141_17_114 and k141_17_115)

178. Glycine betaine transport via proton antiport (periplasm)
   Glycine betaine [cytosol] + H+ [periplasm] → Glycine betaine [periplasm] + H+ [cytosol]

179. Manganese transport in via permease (no H+)
   Manganese [cytosol] → Manganese [periplasm]
   Genes: k141_32_83

180. Manganese (Mn+2) transport in via proton symport (periplasm)
   H+ [periplasm] + Manganese [periplasm] → H+ [cytosol] + Manganese [cytosol]
   Genes: k141_24_39 or k141_72_84

181. L-serine via sodium symport (periplasm)
   Sodium [periplasm] + L-Serine [periplasm] → Sodium [cytosol] + L-Serine [cytosol]
   Genes: k141_76_17

182. L-serine export via facilitated transport
   L-Serine [cytosol] → L-Serine [periplasm]
   Genes: k141_48_18

183. Spermidine transport via ABC system (periplasm), EC 3.6.3.31
   ATP [cytosol] + H2O [cytosol] + Spermidine [periplasm] → ADP [cytosol] + H+ [cytosol] + Phosphate [cytosol] + Spermidine [cytosol]
   Genes: k141_15_49 or (k141_15_47 and k141_15_48 and k141_15_49)

184. Spermidine transport out via proton antiport (periplasm)
   H+ [periplasm] + Spermidine [cytosol] → H+ [cytosol] + Spermidine [periplasm]

185. Uracil transport in via proton symport (periplasm)
   H+ [periplasm] + Uracil [periplasm] → H+ [cytosol] + Uracil [cytosol]
   Genes: k141_26_81

186. Uracil export via facillitated diffusion (periplasm)
   Uracil [cytosol] → Uracil [periplasm]